Methane metabolism in Clostridium botulinum A2 str. Kyoto
Subsystem of 536232.3 (emmamglass/PATHGENN), a genome-scale metabolic model of Clostridium botulinum A2 str. Kyoto. It holds 14 reactions and 25 genes.
The model file names no subsystems; reactions are grouped by the subsystem or pathway that their identifiers have in BiGG, VMH, KEGG or MetaCyc, so a group may be only a fragment of its pathway.
The model names genes by KEGG entries, such as aji:C0Z10_10315. These are probably homologs, not this organism's own genes.

1. 5,10-methylenetetrahydromethanopterin:glycine hydroxymethyltransferase (rxn15964_c), EC 2.1.2.-, 2.1.2.1
   H4MPT + L-Serine <=> 5,10-Methylenetetrahydromethanopterin + H2O + Glycine  (cytosol)
   Genes: aji:C0Z10_10315 or cby:CLM_2902

2. D-Arabino-Hex-3-Ulose-6-Phosphate Isomerase (rxn03644_c), EC 5.3.1.27
   D-arabino-6-Phospho-hex-3-ulose <=> D-fructose-6-phosphate  (cytosol)
   Genes: abi:Aboo_0638 or mew:MSWAN_0109 or metz:METMT2_0042 or jeo:JMA_29160

3. Phosphofructokinase (rxn34257_c), EC 2.7.1.11
   ATP + D-fructose-6-phosphate <=> ADP + H+ + D-fructose-1,6-bisphosphate  (cytosol)
   Genes: cby:CLM_2209 or cbo:CBO3373

4. Fructose-Bisphosphate Aldolase, Putative (rxn31335_c), EC 4.1.2.13
   Glycerone-phosphate + Glyceraldehyde3-phosphate <=> D-fructose-1,6-bisphosphate  (cytosol)
   Genes: cba:CLB_0234

5. Fructose-1,6-Bisphosphatase, Putative / D-Fructose-1,6-Bisphosphate 1-Phosphohydrolase, Putative / Fbpase, Putative (rxn31218_c), EC 3.1.3.11
   H2O + D-fructose-1,6-bisphosphate <=> Phosphate + D-fructose-6-phosphate  (cytosol)
   Genes: cby:CLM_0607 or cbo:CBO2616

6. rxn07849 (rxn07849_c), EC 1.2.99.5
   Formylmethanofuran + H2O <=> Methanofuran + Formate  (cytosol)
   Genes: cbo:CBO1674 or dat:HRM2_03480 or afg:AFULGI_00004370

7. Formate dehydrogenase (NADP+) (rxn33750_c), EC 1.17.1.10, 1.2.1.43
   NADP + Formate => NADPH + CO2  (cytosol)
   Genes: sus:Acid_3510 or dbr:Deba_1743

8. (R)-2-phospho-3-sulfolactate phosphohydrolase (rxn04036_c), EC 3.1.3.71
   (2R)-Phosphosulfolactate + H2O => (2R)-3-Sulfolactate + Phosphate  (cytosol)
   Genes: cby:CLM_4046

9. carbon-monoxide,water:ferredoxin oxidoreductase (rxn33380_c), EC 1.2.7.4
   CO2 + 3 H+ + Reducedferredoxin <=> H2O + CO + Oxidizedferredoxin  (cytosol)
   Genes: cby:CLM_1507 or cby:CLM_2421 or cby:CLM_1506

10. Methanol:Coenzyme M Methyltransferase (rxn15963_c), EC 2.1.1.-, 2.1.1.90
   CoM + Methanol => Methyl CoM + H2O  (cytosol)
   Genes: cby:CLM_1733 or mmak:MMKA1_09200

11. dimethylamine:5-hydroxybenzimidazolylcobamide Co-methyltransferase (rxn16845_c), EC 2.1.1.249
   (CH3)2NH + CoM <=> Methanamine + Methyl CoM  (cytosol)
   Genes: cby:CLM_1732

12. (2S)-Lactyl-2-Diphospho-5'-Guanosine:7,8-Didemethyl-8-Hydroxy-5-Deazariboflavin Lactylphosphotransferase (rxn16235_c), EC 2.7.8.28
   7,8-didemethyl-8-hydroxy-5-deazariboflavin + lactyl-(2)-diphospho-(5')-guanosine => 10-[(2S,3S,4R)-5-{[(1S)-1-carboxylatoethyl phosphonato]oxy}-2,3,4-trihydroxypentyl]-8-hydroxy- 2,4-dioxo-2H,3H,4H,10H-pyrimido[4,5-b]quinolin-3-ide + H+ + GMP  (cytosol)
   Genes: metb:AW729_08505

13. L-glutamate:coenzyme F420-0 ligase (GDP-forming) (rxn16236_c), EC 6.3.2.31
   L-Glutamate + GTP + 10-[(2S,3S,4R)-5-{[(1S)-1-carboxylatoethyl phosphonato]oxy}-2,3,4-trihydroxypentyl]-8-hydroxy- 2,4-dioxo-2H,3H,4H,10H-pyrimido[4,5-b]quinolin-3-ide => Coenzyme F420-1 + Phosphate + GDP + H+  (cytosol)
   Genes: metz:METMT2_1045

14. L-glutamate:coenzyme F420-1 ligase (GDP-forming) (rxn16237_c), EC 6.3.2.34
   Coenzyme F420-1 + L-Glutamate + GTP => Coenzyme F420 + Phosphate + GDP + H+  (cytosol)
   Genes: metz:METMT2_1045